B_dorei (behzadk/ParaGEM), a genome-scale metabolic model of an organism or community that the file does not name: subsystems with one or two reactions
The model file names no subsystems; reactions are grouped by the subsystem or pathway that their identifiers have in BiGG, VMH, KEGG or MetaCyc, so a group may be only a fragment of its pathway.

- 2-Oxoglutarate + H+ + Isochorismate → 2-Succinyl-6-hydroxy-2,4-cyclohexadiene-1-carboxylate + CO2 + Pyruvate in the cytosol. 2 succinyl 6 hydroxy 2 4 cyclohexadiene 1 carboxylate synthase (EC 2.2.1.9, 2.5.1.64, 4.1.1.71), encoded by EEB23430_1.
Subsystem: Ubiquinone and other terpenoid-quinone biosynthesis

- Acetyl-CoA + Decanoyl CoA ⇌ 3-Oxododecanoyl-CoA + CoA in the cytosol. Acetyl CoA C acyltransferase  decanoyl CoA (EC 2.3.1.16), no gene assigned.
- NAD+ + Decanoyl CoA ⇌ Trans-Dec-2-enoyl-CoA + H+ + NADH in the cytosol. Acyl CoA dehydrogenase  decanoyl CoA (EC 1.1.1, 1.3.99.3), encoded by EEB27311_1.
Subsystem: Lipids

- N-Acetyl-D-glucosamine 6-phosphate ⇌ N-Acetyl-D-glucosamine 1-phosphate in the cytosol. Phosphoacetylglucosamine mutase (EC 5.4.2.3), no gene assigned.
Subsystem: Aminosugars metabolism

- ATP + CoA + Propionate (n-C3:0) → AMP + Propanoyl-CoA + Diphosphate in the cytosol. Acetyl-CoA synthase (propionate) (EC 6.2.1.17), encoded by EEB26454_1.
- ATP + Bicarbonate + Propanoyl-CoA → ADP + H+ + (S)-Methylmalonyl-CoA + Phosphate in the cytosol. Propionyl-CoA carboxylase (EC 6.4.1.3), encoded by EEB22558_1 and EEB22559_1.
Subsystem: Propanoate metabolism

- DAMP + DATP ⇌ 2 DADP in the cytosol. Adenylate kinase (d form), encoded by EEB27186_1.
- ATP + H+ + Sulfate → Adenosine 5'-phosphosulfate + Diphosphate in the cytosol. Sulfate adenylyltransferase (EC 2.7.7.4), encoded by EEB27465_1 and EEB27466_1.
Subsystem: Nucleotides

- 5-amino-1-(5-phospho-D-ribosyl)imidazole + H2O → 4-Amino-5-hydroxymethyl-2-methylpyrimidine + Glycolaldehyde + 0.5 O2 + Phosphate in the cytosol. 4 amino 5 hydroxymethyl 2 methylpyrimidine synthetase, encoded by EEB25022_1.
Subsystem: Coenzymes and prosthetic groups

- 5-amino-1-(5-phospho-D-ribosyl)imidazole + CO2 ⇌ 5-amino-1-(5-phospho-D-ribosyl)imidazole-4-carboxylate + H+ in the cytosol. Phosphoribosylaminoimidazole carboxylase (EC 4.1.1.21), encoded by EEB25190_1.
Subsystem: IMP Biosynthesis

- H2O + NAD+ + Indole 3 acetaldehyde → 2 H+ + NADH + Indole 3 acetate in the cytosol. Aldehyde dehydrogenase (indole-3-acetaldehyde, NAD) (EC 1.2.1.3), no gene assigned.
Subsystem: Tryptophan metabolism

- L-Arabinose + H+ + NADPH ⇌ NADP+ + L Arabinitol in the cytosol. Arabinose reductase (EC 1.1.1.2, 1.1.1.21), encoded by EEB22938_1.
- 3 H2O + Alpha L Arabinan → 3 L-Arabinose in the extracellular space. Alpha N arabinofuranosidase, encoded by EEB27093_1.
Subsystem: Carbohydrates and related molecules

- L-Arginine + H2O → Ornithine + Urea in the cytosol. Arginase (EC 3.5.3.1), encoded by EEB24764_1.
Subsystem: Urea cycle/amino group metabolism

- L-Aspartate + H+ → L-Alanine + CO2 in the cytosol. Aspartate 4-decarboxylase (EC 4.1.1.12), encoded by EEB24131_1.
- Pyruvate + L-Serine ⇌ L-Alanine + Hydroxypyruvate in the cytosol. Serine-pyruvate aminotransferase (EC 2.6.1.51), no gene assigned.
Subsystem: Alanine, aspartate and glutamate metabolism

- H2O + Cellobiose → 2 D-Glucose in the cytosol. Beta-glucosidase (EC 3.2.1.74), encoded by EEB26904_1.
- H2O + Maltose → 2 D-Glucose in the cytosol. Alpha glucosidase (EC 3.2.1.20), encoded by EEB25284_1 or EEB25296_1.
Subsystem: Starch and sucrose metabolism

- 2 H2O + Cellulose (n=6 repeating units) → 3 Cellobiose in the cytosol. Celluase, no gene assigned.
Subsystem: Cellulose Metabolism

- H2O + Choline sulfate → Choline + H+ + Sulfate in the cytosol. CHOLINE-SULFATASE-RXN (EC 3.1.6.6), encoded by EEB24262_1.
Subsystem: Alternate Carbon and Nitrogen source, Amines and Polyamines Metabolism

- H+ [extracellular space] + Chorismate [extracellular space] ⇌ Chorismate [cytosol] + H+ [cytosol]. Chorismate transport inout via proton symport, no gene assigned.
- H+ [extracellular space] + D-Sorbitol [extracellular space] → H+ [cytosol] + D-Sorbitol [cytosol]. D sorbitol transport in via proton symport, encoded by EEB26843_1.
Subsystem: Secondary transporters

- Dihydroneopterin → Glycolaldehyde + 2 Amino 4 hydroxy 6 hydroxymethyl 7 8 dihydropteridine in the cytosol. Dihydroneopterin aldolase, encoded by EEB26882_1.
- Chorismate + Ammonium → 4-amino-4-deoxychorismate + H2O in the cytosol. PABB (EC 2.6.1.85), encoded by EEB24099_1.
Subsystem: Folate biosynthesis

- GTP + 3 H2O → Formate + 2 H+ + Diphosphate + 2 5 Diamino 6 hydroxy 4 5 phosphoribosylamino pyrimidine in the cytosol. GTP cyclohydrolase II, encoded by EEB26734_1 or EEB27415_1.
- H+ + H2O + 2 5 Diamino 6 hydroxy 4 5 phosphoribosylamino pyrimidine → 5-Amino-6-(5'-phosphoribosylamino)uracil + Ammonium in the cytosol. Diaminohydroxyphosphoribosylaminopyrimidine deaminase, encoded by EEB22594_1.
Subsystem: Riboflavin metabolism

- NADP+ + Reduced ferredoxin ⇌ H+ + NADPH + Oxidized ferredoxin in the cytosol. FRDO (EC 1.18.1.2), encoded by EEB25648_1 and EEB25649_1.
Subsystem: Respiratory chain

- Glycine + H+ + Lipoylprotein → CO2 + S Aminomethyldihydrolipoylprotein in the cytosol. Glycine-cleavage complex (EC 1.4.4.2), no gene assigned.
Subsystem: Glycine, serine and threonine metabolism

- 5,6,7,8-Tetrahydrofolate + S Aminomethyldihydrolipoylprotein → 5,10-Methylenetetrahydrofolate + Ammonium + Dihydrolipolprotein in the cytosol. Glycine cleavage complex (EC 2.1.2.10), encoded by EEB26155_1 or (EEB25191_1 and EEB26155_1).
Subsystem: One carbon pool by folate

- 3 H2O + Beta-1,3/1,4-glucan (Barley, n=4, Glc beta1->3,4 Glc) → 4 D-Glucose in the cytosol. Glucan hydrolysis by beta-1,4- and beta-1,3 glucosidase, encoded by EEB23808_1 or EEB26904_1.
- 5 H2O + Beta-1,3/1,4-glucan (Barley, n=6, Glc beta1->3,4 Glc) → 6 D-Glucose in the cytosol. Glucan hydrolysis by beta-1,4- and beta-1,3 glucosidase, encoded by EEB23808_1 or EEB26904_1.
Subsystem: Glucan Metabolism

- 4-Aminobutanoate [cytosol] + L-Glutamate [extracellular space] ⇌ L-Glutamate [cytosol] + 4-Aminobutanoate [extracellular space]. 4-aminobutyrate/glutamate antiport, encoded by EEB26622_1.
Subsystem: Putative Transporters

- ATP + (R)-Glycerate → 3-Phospho-D-glycerate + ADP + H+ in the cytosol. Glycerate kinase (EC 2.7.1.31), encoded by EEB25080_1.
Subsystem: Glyoxylate Metabolism

- 1124 H2O + Glycogen (n=1500 repeat units) (glc alpha 1,4/6 glc) → 750 D-Glucose + 375 Maltose in the extracellular space. Glycogen hydrolysis by samylases, encoded by EEB25284_1.
Subsystem: Glycogen Metabolism

- 2 Reduced glutathione + Hydrogen peroxide → Oxidized glutathione + 2 H2O in the cytosol. Glutathione peridoxase (EC 1.11.1.9), encoded by EEB24972_1.
Subsystem: Glutathione metabolism

- 2 H+ + NADH + Hydroxylamine → H2O + NAD+ + Ammonium in the cytosol. Hydroxylamine reductase (EC 1.7.99.1), encoded by EEB23030_1.
- Nitrate + Reduced thioredoxin → H2O + Nitrite + Oxidized thioredoxin in the cytosol. NTRARz, encoded by EEB22654_1.
Subsystem: Nitrite metabolism

- 2-Hydroxyhepta-2-4-dienedioate ⇌ 2-Oxohept-3-ene-1,7-dioate in the cytosol. 2-hydroxyhepta-2,4-diene-1,7-dioate isomerase, encoded by EEB27225_1.
Subsystem: Tyrosine metabolism

- 2 H2 + NADP+ + Ferredoxin (oxidized form 4:2) ⇌ 3 H+ + NADPH + Ferredoxin (reduced form 4:2) in the cytosol. Ferredoxin NADPH linked hydrogenase, no gene assigned.
- NADH + 2 Rubredoxin oxidized → H+ + NAD+ + 2 Rubredoxin reduced in the cytosol. Rubredoxin oxidoreductase, encoded by EEB23435_1 and EEB25207_1.
Subsystem: Energy Metabolism

- H2O + Laminaribiose → 2 D-Glucose in the cytosol. Laminaribiase, encoded by EEB26904_1.
- 14 H2O + Laminarin (n=30 repeat units, beta -1,3 glc) → 15 Laminaribiose in the extracellular space. Laminarinase (extracellular), encoded by EEB23808_1.
Subsystem: Laminarine Metabolism

- D-Glucose 6-phosphate → 1D-myo-Inositol 1-phosphate in the cytosol. Myo Inositol 1 phosphate synthase (EC 5.5.1.4), encoded by EEB23681_1.
Subsystem: Inositol phosphate metabolism

- H+ + NADH + Menaquinone 7 → NAD+ + Menaquinol 7 in the cytosol. NADH dehydrogenase  Menaquinone 7  no proton, encoded by EEB24547_1.
- 2 H+ [cytosol] + Nitrate [cytosol] + Menaquinol 7 [cytosol] → H2O [cytosol] + Nitrite [cytosol] + 2 H+ [extracellular space] + Menaquinone 7 [cytosol]. Nitrate reductase, no gene assigned.
Subsystem: Membrane bioenergetics

- ATP + IDP → ADP + ITP in the cytosol. Nucleoside diphosphate kinase  ATPIDP (EC 2.7.4.6), encoded by EEB26278_1.
Subsystem: Purine metabolism

- ATP + H2O → ADP + H+ + Phosphate in the cytosol. Nucleoside-triphosphatase (ATP) (EC 3.6.4.9), encoded by EEB23817_1 or EEB24321_1 or EEB24453_1.
- ATP + H2O → ADP + H+ + Phosphate in the cytosol. ATP maintenance requirement (EC 3.6.1.15, 3.6.1.3, 3.6.1.5), spontaneous (no gene).
Subsystem: Biomass and maintenance functions

- 5 H+ + Nitrite + 2 Ferredoxin (reduced form 4:2) → H2O + 2 Ferredoxin (oxidized form 4:2) + Hydroxylamine in the cytosol. Nitrite Reductase (hydroxylamine forming), no gene assigned.
Subsystem: Nitrate Reduction Pathway

- Phenylacetic acid [extracellular space] ⇌ Phenylacetic acid [periplasm]. Phenylacetic acid transport via outer membrane porin, encoded by EEB23977_1.
Subsystem: Aromatic Acid Breakdown

- ATP + Diphosphate → ADP + Inorganic triphosphate in the cytosol. Polyphosphate kinase, encoded by EEB22903_1.
- ATP + Phosphate → ADP + Diphosphate in the cytosol. Polyphosphate kinase, encoded by EEB22903_1.
Subsystem: Respiration

- O2 + Pyridoxine → Hydrogen peroxide + Pyridoxal in the cytosol. Pyridoxine oxidase (EC 1.4.3.5), encoded by EEB23034_1.
Subsystem: Vitamin B6 metabolism

- 2 Hydrogen peroxide + Pyridoxamine → 2 H2O + Ammonium + 0.5 O2 + Pyridoxal in the cytosol. Pyridoxal oxidase (EC 1.4.3.5), encoded by EEB23034_1.
Subsystem: Pyridoxine Metabolism

- H2O + Raffinose → D-Fructose + Melibiose in the cytosol. Raffinose hydrolyzing enzyme (EC 3.2.1.26), encoded by EEB22668_1 or EEB24681_1.
Subsystem: Raffinose Metabolism

- H2O + Raffinose → D-Fructose + Melibiose in the periplasm. Raffinose hydrolase (EC 3.2.1.26), encoded by EEB24681_1.
Subsystem: Alternate Carbon source

- H+ [extracellular space] + Ribitol [extracellular space] → H+ [cytosol] + Ribitol [cytosol]. Ribitol transport in via proton symporter, no gene assigned.
- NAD+ + Ribitol ⇌ H+ + NADH + D-Ribulose in the cytosol. Ribitol dehydrogenase (EC 1.1.1.56), encoded by EEB22751_1.
Subsystem: Pentose and glucuronate interconversions

- D-Fructose 6-phosphate + UDPglucose → H+ + Sucrose 6-phosphate + UDP in the cytosol. Sucrose phosphate synthase (EC 2.4.1.14), encoded by EEB26669_1.
Subsystem: Glycogen and sucrose metabolism

- H+ + NADPH + Succinyl-CoA ⇌ CoA + NADP+ + Succinic semialdehyde in the cytosol. Succinyl-coA reductase (NADPH) (EC 1.2.1.76), no gene assigned.
Subsystem: Oxidoreduction of electron transfer metabolites

- Succinate [cytosol] + Fumarate [extracellular space] ⇌ Fumarate [cytosol] + Succinate [extracellular space]. Succinate:fumarate antiporter, encoded by EEB23122_1.
Subsystem: FUM transport

- DTDP-L-rhamnose + NADP+ ⇌ DTDP-4-dehydro-6-deoxy-L-mannose + H+ + NADPH in the cytosol. DTDP-4-dehydrorhamnose reductase (EC 1.1.1.133), encoded by EEB26805_1.
Subsystem: Lipopolysaccharide biosynthesis

- Hydrogen peroxide + Reduced thioredoxin → 2 H2O + Oxidized thioredoxin in the cytosol. Hydrogen peroxide reductase (thioredoxin) (EC 1.11.1.16), encoded by (EEB22654_1 and EEB23953_1) or (EEB23813_1 and EEB24358_1) or (EEB23813_1 and EEB25353_1).
Subsystem: Cofactor and Prosthetic Group Metabolism

- H2O + Tmp → H+ + Inorganic triphosphate in the cytosol. Trimetaphosphate hydrolase, no gene assigned.
Subsystem: Phosphate and sulfur